Pathway: Methane metabolism - Salmonella enterica subsp. enterica serovar Typhimurium UK-1
KEGG pathway sej00680
Organism: Salmonella enterica subsp. enterica serovar Typhimurium UK-1 (Prokaryotes > Bacteria > Enterobacteria > Salmonella)
Genes are placed on KEGG's reference pathway by orthology. The organism may not use every step.
Class: Metabolism > Energy metabolism

Formaldehyde assimilation, ribulose monophosphate pathway (module M00345, complete in this genome)
(1) D-Ribulose 5-phosphate + Formaldehyde <=> D-arabino-Hex-3-ulose 6-phosphate (R05338, EC 4.1.2.43). Catalysed by 3-hexulose-6-phosphate synthase: STMUK_2743.
(2) D-arabino-Hex-3-ulose 6-phosphate <=> D-Fructose 6-phosphate (R05339, EC 5.3.1.27). Catalysed by 6-phospho-3-hexuloisomerase: STMUK_2744.
(3) D-Fructose 6-phosphate => D-Fructose 1,6-bisphosphate. ATP + D-Fructose 6-phosphate <=> ADP + D-Fructose 1,6-bisphosphate (R00756, EC 2.7.1.11). Catalysed by 6-phosphofructokinase 1: pfkA (STMUK_4047); 6-phosphofructokinase 2: pfkB (STMUK_1293).
(4) D-Fructose 1,6-bisphosphate <=> D-Glyceraldehyde 3-phosphate. D-Fructose 1,6-bisphosphate <=> Glycerone phosphate + D-Glyceraldehyde 3-phosphate (R01068, EC 4.1.2.13). Catalysed by fructose-bisphosphate aldolase, class II: fba (STMUK_3056); fructose-bisphosphate aldolase, class I: fbaB (STMUK_2170).

Serine biosynthesis, glycerate-3P => serine (module M00020, complete in this genome)
(1) 3-Phospho-D-glycerate => 3-Phosphonooxypyruvate. 3-Phospho-D-glycerate + NAD+ <=> 3-Phosphonooxypyruvate + NADH + H+ (R01513, EC 1.1.1.95). Catalysed by D-3-phosphoglycerate dehydrogenase / 2-oxoglutarate reductase: serA (STMUK_3050).
(2) 3-Phosphonooxypyruvate => O-Phospho-L-serine. O-Phospho-L-serine + 2-Oxoglutarate <=> 3-Phosphonooxypyruvate + L-Glutamate (R04173, EC 2.6.1.52). Catalysed by phosphoserine aminotransferase: serC (STMUK_0943).
(3) O-Phospho-L-serine => L-Serine. O-Phospho-L-serine + H2O <=> L-Serine + Orthophosphate (R00582, EC 3.1.3.3). Catalysed by phosphoserine phosphatase: serB (STMUK_4565).

Further reactions
* Glycine => L-Serine. 5,10-Methylenetetrahydrofolate + Glycine + H2O <=> Tetrahydrofolate + L-Serine (R00945, EC 2.1.2.1). Catalysed by glycine hydroxymethyltransferase: glyA (STMUK_2587).
* 2-Phospho-D-glycerate <=> Phosphoenolpyruvate. 2-Phospho-D-glycerate <=> Phosphoenolpyruvate + H2O (R00658, EC 4.2.1.11). Catalysed by enolase 1/2/3: eno (STMUK_2941).
* Phosphoenolpyruvate => Oxaloacetate. Orthophosphate + Oxaloacetate <=> H2O + Phosphoenolpyruvate + CO2 (R00345, EC 4.1.1.31). Catalysed by phosphoenolpyruvate carboxylase: ppc (STMUK_4104).
* Oxaloacetate => (S)-Malate. (S)-Malate + NAD+ <=> Oxaloacetate + NADH + H+ (R00342, EC 1.1.1.37). Catalysed by malate dehydrogenase: mdh (STMUK_3345).
* Acetate <=> Acetyl phosphate. ATP + Acetate <=> ADP + Acetyl phosphate (R00315, EC 2.7.2.1). Catalysed by acetate kinase: ackA (STMUK_2367).
* Acetyl phosphate <=> Acetyl-CoA. Acetyl-CoA + Orthophosphate <=> CoA + Acetyl phosphate (R00230, EC 2.3.1.8). Catalysed by phosphate acetyltransferase: pta (STMUK_2368).
* Acetate <=> Acetyl-CoA. ATP + Acetate + CoA <=> AMP + Diphosphate + Acetyl-CoA (R00235, EC 6.2.1.1). Catalysed by acetyl-CoA synthetase: acs (STMUK_4260).
* (2R)-3-Sulfolactate => 3-Sulfopyruvate. (2R)-3-Sulfolactate + NAD+ <=> 3-Sulfopyruvate + NADH + H+ (R07136, EC 1.1.1.37). Catalysed by malate dehydrogenase: mdh.
* D-Fructose 1,6-bisphosphate => D-Fructose 6-phosphate. D-Fructose 1,6-bisphosphate + H2O <=> D-Fructose 6-phosphate + Orthophosphate (R00762, EC 3.1.3.11). Catalysed by fructose-1,6-bisphosphatase II: glpX (STMUK_4070); fructose-1,6-bisphosphatase I: fbp (STMUK_4400).
* L-Serine => 5,10-Methylenetetrahydromethanopterin. L-Serine + 5,6,7,8-Tetrahydromethanopterin <=> 5,10-Methylenetetrahydromethanopterin + Glycine + H2O (R09099, EC 2.1.2.1). Catalysed by glycine hydroxymethyltransferase: glyA.
* 2-Phospho-D-glycerate <=> 3-Phospho-D-glycerate (R01518, EC 5.4.2.11, 5.4.2.12). Catalysed by 2,3-bisphosphoglycerate-dependent phosphoglycerate mutase: gpmA (STMUK_0777); 2,3-bisphosphoglycerate-independent phosphoglycerate mutase: pmgI (STMUK_3690); 2,3-bisphosphoglycerate-dependent phosphoglycerate mutase: gpmB (STMUK_4572).
* Formate => CO2. Formate + NAD+ <=> H+ + CO2 + NADH (R00519, EC 1.17.1.9). Catalysed by formate dehydrogenase iron-sulfur subunit: fdoH (STMUK_4020); formate dehydrogenase subunit gamma: fdoI (STMUK_4019).
* Pyruvate => Phosphoenolpyruvate. ATP + Pyruvate + H2O <=> AMP + Phosphoenolpyruvate + Orthophosphate (R00199, EC 2.7.9.2). Catalysed by pyruvate, water dikinase: pps (STMUK_1316).
* S-(Hydroxymethyl)glutathione => S-Formylglutathione. S-(Hydroxymethyl)glutathione + NAD+ <=> S-Formylglutathione + NADH + H+ (R06983, EC 1.1.1.284). Catalysed by S-(hydroxymethyl)glutathione dehydrogenase / alcohol dehydrogenase: STMUK_1596.
* S-Formylglutathione => Formate. S-Formylglutathione + H2O <=> Formate + Glutathione (R00527, EC 3.1.2.12). Catalysed by S-formylglutathione hydrolase: yeiG (STMUK_2224).
* Trimethylamine N-oxide => Trimethylamine. Trimethylamine + 2 Ferricytochrome c + H2O <=> Trimethylamine N-oxide + 2 Ferrocytochrome c + 2 H+ (R02560, EC 1.7.2.3). Catalysed by trimethylamine-N-oxide reductase (cytochrome c): torA (STMUK_3809).

Other genes on the map
* torC (STMUK_3810): trimethylamine N-oxide reductase cytochrome c-like subunit [K03532]
* torD (STMUK_3808): chaperone protein TorD [K03533]

Modules complete in this genome
* Serine biosynthesis, glycerate-3P => serine (M00020)
* Formaldehyde assimilation, ribulose monophosphate pathway (M00345)
